Nitrobacter_winogradskyi_Nb-255_SEED_model (yw595/SEED): Inositol catabolism
Organism: Nitrobacter winogradskyi
3 reactions and 2 genes.

1. myo-Inositol 4-phosphate phosphahydrolase (rxn00882), EC 3.1.3.25
   H2O + Inositol 4-phosphate => Phosphate + H+ + L-Inositol  (cytosol)
   Genes: peg.2820

2. 1D-myo-Inositol 3-phosphate phosphahydrolase (rxn00883), EC 3.1.3.25
   H2O + Inositol 3-phosphate => Phosphate + H+ + L-Inositol  (cytosol)
   Genes: peg.2820

3. 3-Oxopropanoate:NAD+ oxidoreductase (decarboxylating, (rxn00501), EC 1.2.1.18
   NAD + CoA + 3-Oxopropanoate <=> NADH + CO2 + Acetyl-CoA  (cytosol)
   Genes: peg.1914

Genes: peg.2820, peg.1914